Glycolysis / Gluconeogenesis in Lacticaseibacillus casei
Subsystem of Lactobacillus casei strain N87 (Tjmoutinho/Lactobacillus), a genome-scale metabolic model of Lacticaseibacillus casei. It holds 23 reactions and 37 genes.
The model file names no subsystems; reactions are grouped by the subsystem or pathway that their identifiers have in BiGG, VMH, KEGG or MetaCyc, so a group may be only a fragment of its pathway.

1. ATP:oxaloacetate carboxy-lyase (transphosphorylating;phosphoenolpyruvate-forming) (rxn00247_c), EC 4.1.1.49
   ATP + Oxaloacetate => ADP + CO2 + Phosphoenolpyruvate  (cytosol)
   Genes: 1582__SBML_DOT.SBML_DOT__peg_._1422

2. ITP:oxaloacetate carboxy-lyase (adding ITP; phosphoenolpyruvate-forming) (rxn00519_c), EC 4.1.1.32
   Oxaloacetate + ITP <=> CO2 + Phosphoenolpyruvate + IDP  (cytosol)
   Genes: 1582__SBML_DOT.SBML_DOT__peg_._2911

3. ATP:pyruvate 2-O-phosphotransferase (rxn00148_c), EC 2.7.1.40
   ATP + Pyruvate <=> ADP + Phosphoenolpyruvate + H+  (cytosol)
   Genes: 1582__SBML_DOT.SBML_DOT__peg_._2650

4. 2-phospho-D-glycerate hydro-lyase (phosphoenolpyruvate-forming) (rxn00459_c), EC 4.2.1.11
   2-Phospho-D-glycerate <=> H2O + Phosphoenolpyruvate  (cytosol)
   Genes: 1582__SBML_DOT.SBML_DOT__peg_._2277

5. Salicin 6-phosphate glucohydrolase (rxn03482_c), EC 3.2.1.86
   H2O + Salicin-6P => beta-D-Glucose 6-phosphate + Saligenin  (cytosol)
   Genes: (1582__SBML_DOT.SBML_DOT__peg_._1017 or 1582__SBML_DOT.SBML_DOT__peg_._1066 or 1582__SBML_DOT.SBML_DOT__peg_._175 or 1582__SBML_DOT.SBML_DOT__peg_._2397 or 1582__SBML_DOT.SBML_DOT__peg_._679 or 1582__SBML_DOT.SBML_DOT__peg_._722 or 1582__SBML_DOT.SBML_DOT__peg_._727 or 1582__SBML_DOT.SBML_DOT__peg_._780 or 1582__SBML_DOT.SBML_DOT__peg_._81) or (1582__SBML_DOT.SBML_DOT__peg_._1017 or 1582__SBML_DOT.SBML_DOT__peg_._1066 or 1582__SBML_DOT.SBML_DOT__peg_._175 or 1582__SBML_DOT.SBML_DOT__peg_._2397 or 1582__SBML_DOT.SBML_DOT__peg_._679 or 1582__SBML_DOT.SBML_DOT__peg_._722 or 1582__SBML_DOT.SBML_DOT__peg_._727 or 1582__SBML_DOT.SBML_DOT__peg_._780 or 1582__SBML_DOT.SBML_DOT__peg_._81)

6. beta-D-Glucose 6-phosphate ketol-isomerase (rxn02380_c), EC 5.3.1.9
   beta-D-Glucose 6-phosphate <=> D-fructose-6-phosphate  (cytosol)
   Genes: 1582__SBML_DOT.SBML_DOT__peg_._2418

7. ATP:beta-D-glucose 6-phosphotransferase (rxn01169_c), EC 2.7.1.1, 2.7.1.2
   ATP + beta-D-Glucose <=> ADP + H+ + beta-D-Glucose 6-phosphate  (cytosol)
   Genes: 1582__SBML_DOT.SBML_DOT__peg_._2941

8. alpha-D-Glucose 6-phosphate ketol-isomerase (rxn01977_c), EC 5.1.3.15, 5.3.1.9
   D-glucose-6-phosphate <=> beta-D-Glucose 6-phosphate  (cytosol)
   Genes: 1582__SBML_DOT.SBML_DOT__peg_._2418

9. D-Glyceraldehyde-3-phosphate:NAD+ oxidoreductase(phosphorylating) (rxn00781_c), EC 1.2.1.12, 1.2.1.59
   NAD + Phosphate + Glyceraldehyde3-phosphate <=> NADH + H+ + 1,3-Bisphospho-D-glycerate  (cytosol)
   Genes: 1582__SBML_DOT.SBML_DOT__peg_._2274

10. ATP:3-phospho-D-glycerate 1-phosphotransferase (rxn01100_c), EC 2.7.2.3
   ATP + 3-Phosphoglycerate <=> ADP + 1,3-Bisphospho-D-glycerate  (cytosol)
   Genes: 1582__SBML_DOT.SBML_DOT__peg_._2275

11. 3-phospho-D-glycerate 1,2-phosphomutase (rxn01216_c), EC 5.4.2.1, 5.4.2.4
   H+ + 1,3-Bisphospho-D-glycerate <=> DPG  (cytosol)
   Genes: 1582__SBML_DOT.SBML_DOT__peg_._2261

12. GTP:oxaloacetate carboxy-lyase (adding GTP;phosphoenolpyruvate-forming) (rxn00305_c), EC 4.1.1.32
   Oxaloacetate + GTP => CO2 + GDP + Phosphoenolpyruvate  (cytosol)
   Genes: 1582__SBML_DOT.SBML_DOT__peg_._2911

13. (S)-Lactate:NAD+ oxidoreductase (rxn00499_c), EC 1.1.1.27
   NAD + L-Lactate <=> NADH + Pyruvate + H+  (cytosol)
   Genes: (1582__SBML_DOT.SBML_DOT__peg_._2599 or 1582__SBML_DOT.SBML_DOT__peg_._869 or 1582__SBML_DOT.SBML_DOT__peg_._933 or 1582__SBML_DOT.SBML_DOT__peg_._990) or (1582__SBML_DOT.SBML_DOT__peg_._2599 or 1582__SBML_DOT.SBML_DOT__peg_._869 or 1582__SBML_DOT.SBML_DOT__peg_._933 or 1582__SBML_DOT.SBML_DOT__peg_._990)

14. pyruvate:thiamin diphosphate acetaldehydetransferase (decarboxylating) (rxn00011_c), EC 1.2.4.1, 2.2.1.6, 4.1.1.1
   Pyruvate + TPP + H+ => CO2 + 2-Hydroxyethyl-ThPP  (cytosol)
   Genes: 1582__SBML_DOT.SBML_DOT__peg_._2027 or (1582__SBML_DOT.SBML_DOT__peg_._2594 and 1582__SBML_DOT.SBML_DOT__peg_._2595)

15. 2-(alpha-Hydroxyethyl)thiamine diphosphate:lipoamide (rxn02342_c), EC 1.2.4.1
   Lipoamide + 2-Hydroxyethyl-ThPP <=> TPP + S-Acetyldihydrolipoamide  (cytosol)
   Genes: 1582__SBML_DOT.SBML_DOT__peg_._2594 and 1582__SBML_DOT.SBML_DOT__peg_._2595

16. acetyl-CoA:enzyme N6-(dihydrolipoyl)lysine S-acetyltransferase (rxn01871_c), EC 2.3.1.12
   Acetyl-CoA + Dihydrolipoamide <=> CoA + S-Acetyldihydrolipoamide  (cytosol)
   Genes: 1582__SBML_DOT.SBML_DOT__peg_._2596

17. D-glyceraldehyde-3-phosphate aldose-ketose-isomerase (rxn00747_c), EC 5.3.1.1
   Glyceraldehyde3-phosphate <=> Glycerone-phosphate  (cytosol)
   Genes: 1582__SBML_DOT.SBML_DOT__peg_._218 or 1582__SBML_DOT.SBML_DOT__peg_._2276

18. D-Glucose-1-phosphate:D-glucose-1-phosphate 6-phosphotransferase (rxn00705_c), EC 2.7.1.41
   2 H+ + 2 Glucose-1-phosphate <=> D-Glucose + alpha-D-glucose-1,6-biphosphate  (cytosol)
   Genes: 1582__SBML_DOT.SBML_DOT__peg_._414 or 1582__SBML_DOT.SBML_DOT__peg_._596

19. D-glucose 1-epimerase (rxn01171_c), EC 5.1.3.3
   D-Glucose <=> beta-D-Glucose  (cytosol)
   Genes: 1582__SBML_DOT.SBML_DOT__peg_._1032 or 1582__SBML_DOT.SBML_DOT__peg_._1392

20. Arbutin 6-phosphate glucohydrolase (rxn03481_c), EC 3.2.1.86
   H2O + Arbutin-6P => Quinol + beta-D-Glucose 6-phosphate  (cytosol)
   Genes: (1582__SBML_DOT.SBML_DOT__peg_._1017 or 1582__SBML_DOT.SBML_DOT__peg_._1066 or 1582__SBML_DOT.SBML_DOT__peg_._175 or 1582__SBML_DOT.SBML_DOT__peg_._2397 or 1582__SBML_DOT.SBML_DOT__peg_._679 or 1582__SBML_DOT.SBML_DOT__peg_._722 or 1582__SBML_DOT.SBML_DOT__peg_._727 or 1582__SBML_DOT.SBML_DOT__peg_._780 or 1582__SBML_DOT.SBML_DOT__peg_._81) or (1582__SBML_DOT.SBML_DOT__peg_._1017 or 1582__SBML_DOT.SBML_DOT__peg_._1066 or 1582__SBML_DOT.SBML_DOT__peg_._175 or 1582__SBML_DOT.SBML_DOT__peg_._2397 or 1582__SBML_DOT.SBML_DOT__peg_._679 or 1582__SBML_DOT.SBML_DOT__peg_._722 or 1582__SBML_DOT.SBML_DOT__peg_._727 or 1582__SBML_DOT.SBML_DOT__peg_._780 or 1582__SBML_DOT.SBML_DOT__peg_._81)

21. 2-Phospho-D-glycerate 2,3-phosphomutase (rxn01106_c), EC 5.4.2.1, 5.4.2.11, 5.4.2.12
   2-Phospho-D-glycerate <=> 3-Phosphoglycerate  (cytosol)
   Genes: 1582__SBML_DOT.SBML_DOT__peg_._128 or 1582__SBML_DOT.SBML_DOT__peg_._1926

22. Ethanol:NAD+ oxidoreductase (rxn00543_c), EC 1.1.1.1, 1.1.1.71
   NAD + Ethanol <=> NADH + H+ + Acetaldehyde  (cytosol)
   Genes: (1582__SBML_DOT.SBML_DOT__peg_._1142 or 1582__SBML_DOT.SBML_DOT__peg_._761) or (1582__SBML_DOT.SBML_DOT__peg_._1142 or 1582__SBML_DOT.SBML_DOT__peg_._761)

23. alpha-D-Glucose 1-phosphate 1,6-phosphomutase (rxn00704_c), EC 5.4.2.2, 5.4.2.5
   Glucose-1-phosphate <=> D-glucose-6-phosphate  (cytosol)
   Genes: 1582__SBML_DOT.SBML_DOT__peg_._2286